One subsystem of Cecum.out.p_ctg.gfa.seq.fa.len.circular.fa.152 (ParkinsonLab/ChickenGIT_modeling), a genome-scale metabolic model of an organism or community that the file does not name: 7 reactions and 3 genes.

- 2-Oxoglutarate + L-Aspartate <-> Oxaloacetate + L-Glutamate in the cytosol. L-Aspartate:2-oxoglutarate aminotransferase (EC 2.6.1.1), encoded by Cecum_out_p_ctg_gfa_seq_fa_len_circular__1404092_1403028 or Cecum_out_p_ctg_gfa_seq_fa_len_circular__1737366_1738523 or Cecum_out_p_ctg_gfa_seq_fa_len_circular__1823697_1824890.
- 2-Oxoglutarate + L-Phenylalanine <-> L-Glutamate + Phenylpyruvate in the cytosol. L-Phenylalanine:2-oxoglutarate aminotransferase (EC 2.6.1.1, 2.6.1.57, 2.6.1.27), encoded by Cecum_out_p_ctg_gfa_seq_fa_len_circular__1404092_1403028 or Cecum_out_p_ctg_gfa_seq_fa_len_circular__1737366_1738523 or Cecum_out_p_ctg_gfa_seq_fa_len_circular__1823697_1824890.
- 2-Oxoglutarate + L-Tyrosine <-> L-Glutamate + p-hydroxyphenylpyruvate in the cytosol. L-Tyrosine:2-oxoglutarate aminotransferase (EC 2.6.1.1), encoded by Cecum_out_p_ctg_gfa_seq_fa_len_circular__1404092_1403028 or Cecum_out_p_ctg_gfa_seq_fa_len_circular__1737366_1738523 or Cecum_out_p_ctg_gfa_seq_fa_len_circular__1823697_1824890.
- 2-Oxoglutarate + L-Cysteine <-> L-Glutamate + Mercaptopyruvate in the cytosol. L-Cysteine:2-oxoglutarate aminotransferase (EC 2.6.1.1), encoded by Cecum_out_p_ctg_gfa_seq_fa_len_circular__1404092_1403028 or Cecum_out_p_ctg_gfa_seq_fa_len_circular__1737366_1738523 or Cecum_out_p_ctg_gfa_seq_fa_len_circular__1823697_1824890.
- 2-Oxoglutarate + L-Cysteate <-> L-Glutamate + 3-Sulfopyruvate in the cytosol. L-Cysteate:2-oxoglutarate aminotransferase (EC 2.6.1.1), encoded by Cecum_out_p_ctg_gfa_seq_fa_len_circular__1404092_1403028 or Cecum_out_p_ctg_gfa_seq_fa_len_circular__1737366_1738523 or Cecum_out_p_ctg_gfa_seq_fa_len_circular__1823697_1824890.
- 2-Oxoglutarate + 3-Sulfinoalanine <-> L-Glutamate + 3-Sulfinopyruvate in the cytosol. 3-Sulfino-L-alanine:2-oxoglutarate aminotransferase (EC 2.6.1.1), encoded by Cecum_out_p_ctg_gfa_seq_fa_len_circular__1404092_1403028 or Cecum_out_p_ctg_gfa_seq_fa_len_circular__1737366_1738523 or Cecum_out_p_ctg_gfa_seq_fa_len_circular__1823697_1824890.
- 2-Oxoglutarate + (2S,4R)-2-amino-4-hydroxypentanedioate <-> L-Glutamate + (2R)-2-hydroxy-4-oxopentanedioate in the cytosol. L-erythro-4-Hydroxyglutamate:2-oxoglutarate aminotransferase (EC 2.6.1.1), encoded by Cecum_out_p_ctg_gfa_seq_fa_len_circular__1404092_1403028 or Cecum_out_p_ctg_gfa_seq_fa_len_circular__1737366_1738523 or Cecum_out_p_ctg_gfa_seq_fa_len_circular__1823697_1824890.

Subsystem: L-aspartate degradation I